Lysine biosynthesis in Thermus scotoductus (strain ATCC 700910 / SA-01)
Subsystem of Path2Models BMID000000140551, a genome-scale metabolic model of Thermus scotoductus (strain ATCC 700910 / SA-01). It holds 20 reactions and 32 genes.
The model assigns no subsystems; reactions are grouped by the KEGG pathway of their KEGG reaction, so a group may be only a fragment of its pathway. Arrows are two-way because the pipeline did not curate directions.

- ATP + L-aspartate(1-) ⇌ 4-phosphonato-L-aspartic acid(2-) + ADP in the intracellular. ATP:L-aspartate 4-phosphotransferase (EC 2.7.2.4), encoded by TSC_c07050 or MetaCyc_GCD4_704_MONOMER.
- H(+) + 4-phosphonato-L-aspartic acid(2-) + NADPH ⇌ L-aspartate 4-semialdehyde + NADP(+) + phosphate in the intracellular. L-Aspartate-4-semialdehyde:NADP+ oxidoreductase (phosphorylating) (EC 1.2.1.11), encoded by TSC_c08140 or MetaCyc_GCD4_813_MONOMER.
- H(+) + NADH(2-) + L-aspartate 4-semialdehyde ⇌ L-homoserine zwitterion + NAD(+) in the intracellular. L-Homoserine:NAD+ oxidoreductase (EC 1.1.1.3), encoded by TSC_c19560.
- H(+) + L-aspartate 4-semialdehyde + NADPH ⇌ L-homoserine zwitterion + NADP(+) in the intracellular. L-homoserine:NADP+ oxidoreductase (EC 1.1.1.3), encoded by TSC_c19560 or MetaCyc_GCD4_1953_MONOMER.
- H(+) + LysW-gamma-L-alpha-aminoadipyl 6-phosphate + NADPH ⇌ 2 H(+) + LysW-gamma-L-alpha-aminoadipate 6-semialdehyde + NADP(+) + phosphate in the intracellular. LysW-gamma-L-alpha-aminoadipate 6-semialdehyde:NADP+ 6-oxidoreductase (phosphorylating) (EC 1.2.1.-), encoded by TSC_c01930.
- H(+) + LysW-gamma-L-lysine + 2-oxoglutarate ⇌ LysW-gamma-L-alpha-aminoadipate 6-semialdehyde + L-glutamate in the intracellular. LysW-gamma-L-lysine:2-oxoglutarate 6-aminotransferase (EC 2.6.1.-), encoded by TSC_c03550.
- L-2-succinylamino-6-oxoheptanedioate(3-) + L-glutamate ⇌ N-(3-carboxylatopropionyl)-LL-2,6-diaminopimelate(2-) + 2-oxoglutarate in the intracellular. N-Succinyl-L-2,6-diaminoheptanedioate:2-oxoglutarate amino-transferase (EC 2.6.1.17), encoded by TSC_c13500.
- 2-oxoglutarate + L-2-aminoadipate ⇌ 2-oxoadipate(2-) + L-glutamate in the intracellular. L-2-aminoadipate:2-oxoglutarate aminotransferase (EC 2.6.1.39), encoded by TSC_c05810.
- NAD(+) + (1R,2S)-homoisocitrate ⇌ NADH(2-) + CO(2) + 2-oxoadipate(2-) in the intracellular. (1R,2S)-1-hydroxybutane-1,2,4-tricarboxylate:NAD+ oxidoreductase (decarboxylating) (EC 1.1.1.286, 1.1.1.87), encoded by TSC_c20650.
- H(+) + meso-2,6-diaminopimelic acid dizwitterion ⇌ CO(2) + L-lysinium(1+) in the intracellular. meso-2,6-diaminoheptanedioate carboxy-lyase (L-lysine-forming) (EC 4.1.1.20), encoded by TSC_c10870 or MetaCyc_GCD4_1086_MONOMER.
- H(+) + LysW-gamma-L-lysine + H2O ⇌ alpha-Aminoadipate carrier protein LysW + L-lysinium(1+) in the intracellular. LysW-gamma-L-lysine carboxypeptidase, encoded by TSC_c03520.
- alpha-Aminoadipate carrier protein LysW + L-2-aminoadipate + ATP ⇌ LysW-gamma-L-alpha-aminoadipate + ADP + phosphate in the intracellular. LysW:L-2-aminoadipate ligase (ADP-forming) (EC 6.3.2.-), encoded by TSC_c01920.
- H(+) + LysW-gamma-L-alpha-aminoadipate + ATP ⇌ LysW-gamma-L-alpha-aminoadipyl 6-phosphate + ADP in the intracellular. ATP:LysW-gamma-L-alpha-aminoadipate 6-phosphotransferase (EC 2.7.2.-), encoded by TSC_c01940.
- H2O + 2-oxoglutarate + acetyl-CoA(4-) ⇌ H(+) + (2R)-homocitrate + CoA in the intracellular. acetyl-CoA:2-oxoglutarate C-acetyltransferase (thioester-hydrolysing, carboxymethyl forming) (EC 2.3.3.14, 4.1.3.21), encoded by TSC_c01850 or MetaCyc_GCD4_842_MONOMER or MetaCyc_GCD4_185_MONOMER.
- H2O + but-1-ene-1,2,4-tricarboxylate ⇌ (2R)-homocitrate in the intracellular. 2-Hydroxybutane-1,2,4-tricarboxylate hydro-lyase (EC 4.2.1.114, 4.2.1.36, 4.2.1.79), encoded by TSC_c01880 or TSC_c01890 or TSC_c08810.
- succinate(2-) + (2S,6S)-2,6-diaminopimelic acid dizwitterion ⇌ N-(3-carboxylatopropionyl)-LL-2,6-diaminopimelate(2-) + H2O in the intracellular. N-Succinyl-LL-2,6-diaminoheptanedioate amidohydrolase (EC 3.5.1.18), encoded by TSC_c10720.
- pyruvate + L-aspartate 4-semialdehyde ⇌ H(+) + H2O + (4S)-4-hydroxy-2,3,4,5-tetrahydro-(2S)-dipicolinate in the intracellular. L-aspartate-4-semialdehyde hydro-lyase [adding pyruvate and cyclizing; (2S,4S)-4-hydroxy-2,3,4,5-tetrahydrodipicolinate-forming] (EC 4.3.3.-, 4.3.3.7), encoded by TSC_c10420 or MetaCyc_GCD4_890_MONOMER or MetaCyc_GCD4_1041_MONOMER.
- H(+) + UDP-N-acetylmuramoyl-L-alanyl-D-glutamyl-6-carboxy-L-lysyl-D-alanyl-D-alanine + ADP + phosphate ⇌ UDP-N-acetylmuramoyl-L-alanyl-D-gamma-glutamyl-meso-2,6-diaminoheptanedioate(4-) + ATP + D-alanyl-D-alanine in the intracellular. UDP-N-acetylmuramoyl-L-alanyl-D-glutamyl-meso-2,6-diaminoheptanedioate:D-alanyl-D-alanine ligase(ADP-forming) (EC 6.3.2.10, 6.3.2.15), encoded by TSC_c14460 or MetaCyc_GCD4_1443_MONOMER.
- H(+) + UDP-N-acetylmuramoyl-L-alanyl-D-gamma-glutamyl-meso-2,6-diaminoheptanedioate(4-) + ADP + phosphate ⇌ ATP + meso-2,6-diaminopimelic acid dizwitterion + UDP-N-acetylmuramoyl-L-alanyl-D-glutamate(4-) in the intracellular. UDP-N-acetylmuramoyl-L-alanyl-D-glutamate:(L)-meso-2,6-diaminoheptanedioate gamma-ligase (ADP-forming) (EC 6.3.2.13), encoded by TSC_c18700 or MetaCyc_GCD4_1867_MONOMER.
- H2O + but-1-ene-1,2,4-tricarboxylate ⇌ (1R,2S)-homoisocitrate in the intracellular. Homoisocitrate hydro-lyase (EC 4.2.1.114, 4.2.1.36), encoded by TSC_c01880 or TSC_c01890 or MetaCyc_GCD4_188_MONOMER or MetaCyc_GCD4_189_MONOMER.